One subsystem of 1196167.3 (emmamglass/PATHGENN), a genome-scale metabolic model of Listeria monocytogenes serotype 1/2a str. 10-4754: 7 reactions and 16 genes.
The model file names no subsystems; reactions are grouped by the subsystem or pathway that their identifiers have in BiGG, VMH, KEGG or MetaCyc, so a group may be only a fragment of its pathway.
Identifiers like lwi:UE46_00685 are KEGG genes, often of other species, which seem to stand in for this genome's matching genes.

reaction | equation | compartment | EC | gene rule | PMID
Phosphoglycolate Phosphatase, Glyoxysomal | 2-Phosphoglycolate + H2O -> Glycolate + Phosphate | cytosol | 3.1.3.18 | lwi:UE46_00685 or lsi:HN6_01249 | -
Glycolate dehydrogenase (NAD) | NAD + Glycolate <-> NADH + Glyoxalate + H+ | cytosol | 1.1.1.26, 1.1.1.29, 1.1.99.14 | lmos:LMOSLCC7179_0080 or kge:TQ33_0084 | -
2-Keto-4-Hydroxyglutaric Aldolase | 4-Hydroxy-2-oxoglutarate <-> Glyoxalate + Pyruvate | cytosol | 4.1.3.16, 4.1.3.42 | lms:LMLG_0462 | -
CAT | 2 H2O2 -> 2 H2O + O2 | cytosol | 1.11.1.21, 1.11.1.6 | rsa:RSal33209_0845 or lms:LMLG_0240 | -
Nad+ Oxidoreductase | NAD + Formate -> NADH + CO2 | cytosol | 1.17.1.9, 1.2.1.2 | mff:MFFC18_30690 or lmos:LMOSLCC7179_2499 | -
Hydroxypyruvate Aldose-Ketose-Isomerase | Hydroxypyruvate <-> Tartronate semialdehyde | cytosol | 5.3.1.22 | cohn:KCTCHS21_10200 | -
Aminomethyltransferase | NAD + Glycine + Tetrahydrofolate <-> NADH + CO2 + NH3 + 5-10-Methylenetetrahydrofolate | cytosol | 1.4.4.2, 1.8.1.4, 2.1.2.10 | lmo:lmo1350 or lmt:LMRG_00821 or lmh:LMHCC_1222 or lmo:lmo2425 or lmo:lmo1055 or lmh:LMHCC_1223 | -

Genes: lwi:UE46_00685, lsi:HN6_01249, rsa:RSal33209_0845, lms:LMLG_0240, lms:LMLG_0462, mff:MFFC18_30690, lmos:LMOSLCC7179_2499, lmos:LMOSLCC7179_0080, kge:TQ33_0084, cohn:KCTCHS21_10200, lmo:lmo1350, lmt:LMRG_00821, lmh:LMHCC_1222, lmo:lmo2425, lmo:lmo1055, lmh:LMHCC_1223

Subsystem: Glyoxylate and dicarboxylate metabolism